Mismatch repair - Candidatus Arthromitus sp. SFB-mouse-NL
KEGG pathway aso03430
Organism: Candidatus Arthromitus sp. SFB-mouse-NL (Prokaryotes > Bacteria > Clostridia > Neoarthromitus)
The steps and any description are KEGG's general ones. This genome's genes are matched to them by orthology.
Class: Genetic Information Processing > Replication and repair

Genes:
  mutS (SFBmNL_00802): DNA mismatch repair protein MutS [K03555]
  SFBmNL_00562: Recombination inhibitory protein [K07456]
  mutL (SFBmNL_00801): DNA mismatch repair protein MutL [K03572]
  SFBmNL_00159: ATP-dependent DNA helicase [K03657; EC 5.6.2.4]
  SFBmNL_00583: ATP-dependent DNA helicase [K03657; EC 5.6.2.4]
  pcrA (SFBmNL_01151): ATP-dependent DNA helicase [K03657; EC 5.6.2.4]
  xseA (SFBmNL_00693): Exodeoxyribonuclease VII large subunit [K03601; EC 3.1.11.6]
  SFBmNL_00694: Hypothetical protein [K03602; EC 3.1.11.6]
  recJ (SFBmNL_00543): Single-stranded-DNA-specific exonuclease RecJ [K07462; EC 3.1.-.-]
  SFBmNL_00073: Single-stranded DNA-binding protein [K03111]
  ssb2 (SFBmNL_01639): Single-stranded DNA-binding protein [K03111]
  dnaE (SFBmNL_00098): DNA polymerase III alpha subunit [K02337; EC 2.7.7.7]
  polC (SFBmNL_00774): DNA polymerase III alpha subunit [K03763; EC 2.7.7.7]
  dnaN (SFBmNL_00002): DNA polymerase III beta subunit [K02338; EC 2.7.7.7]
  dnaX (SFBmNL_00040): DNA polymerase III subunits gamma and tau [K02343; EC 2.7.7.7]
  holA (SFBmNL_01022): DNA polymerase III delta subunit [K02340; EC 2.7.7.7]
  holB (SFBmNL_01495): DNA polymerase III delta prime subunit [K02341; EC 2.7.7.7]
  SFBmNL_01298: DNA polymerase III epsilon subunit [K02342; EC 2.7.7.7]
  ligA (SFBmNL_01150): DNA ligase [K01972; EC 6.5.1.2]
